Path2Models BMID000000140598: Phenylalanine metabolism
Organism: Natranaerobius thermophilus (strain ATCC BAA-1301 / DSM 18059 / JW/NM-WN-LF)
15 reactions and 14 genes.
The model assigns no subsystems; reactions are grouped by the KEGG pathway of their KEGG reaction, so a group may be only a fragment of its pathway. Arrows are two-way because the pipeline did not curate directions.

reaction | equation | compartment | EC | gene rule | PMID
L-Phenylalanine:2-oxoglutarate aminotransferase | 2-oxoglutarate + L-phenylalanine <=> keto-phenylpyruvate + L-glutamate | intracellular | 2.6.1.1, 2.6.1.24, 2.6.1.42, 2.6.1.5, 2.6.1.57, 2.6.1.58, 2.6.1.60, 2.6.1.7, 2.6.1.9 | Nther_2049 or Nther_1844 | -
D-Phenylalanine:2-oxoglutarate aminotransferase | 2-oxoglutarate + D-phenylalanine zwitterion <=> keto-phenylpyruvate + D-glutamate | intracellular | 2.6.1.21 | Nther_0630 | -
L-phenylalanine:NAD+ oxidoreductase (deaminating) | H2O + NAD(+) + L-phenylalanine <=> H(+) + NADH(2-) + NH4(+) + keto-phenylpyruvate | intracellular | 1.4.1.20, 1.4.1.9 | Nther_1844 or Nther_2049 | -
phenylpropanoate:NAD+ delta2-oxidoreductase | H(+) + NADH(2-) + (2E)-3-phenylprop-2-enoate <=> 3-phenylpropionate + NAD(+) | intracellular | 1.3.1.31 | Nther_1849 | -
(S)-3-hydroxyacyl-CoA:NAD+ oxidoreductase | H(+) + NADH(2-) + 3-oxoadipyl-CoA(5-) <=> 3-hydroxyadipyl-CoA + NAD(+) | intracellular | 1.1.1.157, 1.1.1.35 | Nther_1018 or Nther_1876 or MetaCyc_GHRL_1044_MONOMER | -
acetaldehyde:NAD+ oxidoreductase (CoA-acetylating) | H(+) + NADH(2-) + acetyl-CoA(4-) <=> CoA + acetaldehyde + NAD(+) | intracellular | 1.2.1.10 | - | -
2-phenylacetamide amidohydrolase | H(+) + H2O + 2-phenylacetamide <=> H(+) + NH4(+) + phenylacetate | intracellular | 3.5.1.4 | Nther_0636 or Nther_1946 | -
L-Phenylalanine:oxygen oxidoreductase (deaminating) | H2O + dioxygen + L-phenylalanine <=> NH4(+) + keto-phenylpyruvate + hydrogen peroxide | intracellular | 1.4.3.2 | Nther_1844 or Nther_2049 | -
L-phenylalanine:pyruvate aminotransferase | pyruvate + L-phenylalanine <=> keto-phenylpyruvate + L-alanine zwitterion | intracellular | 2.6.1.58 | Nther_1844 or Nther_2049 | -
Phenylacetate:CoA ligase | diphosphate(3-) + AMP + phenylacetyl-CoA(4-) <=> CoA + ATP + phenylacetate | intracellular | 6.2.1.-, 6.2.1.30 | Nther_2526 | -
2-oxepin-2(3H)-ylideneacetyl-CoA hydrolyase | H2O + oxepin-CoA <=> 3-oxo-5,6-dehydrosuberyl-CoA semialdehyde | intracellular | 3.7.1.16 | - | -
3-oxo-5,6-dehydrosuberyl-CoA semialdehyde:NADP+ oxidoreductase | H2O + 3-oxo-5,6-dehydrosuberyl-CoA semialdehyde + NADP(+) <=> 2 H(+) + 3-oxo-5,6-dehydrosuberyl-CoA + NADPH | intracellular | 1.17.1.7 | - | -
2-(1,2-epoxy-1,2-dihydrophenyl)acetyl-CoA isomerase | oxepin-CoA <=> 2-(1,2-epoxy-1,2-dihydrophenyl)acetyl-CoA | intracellular | 5.3.3.18 | MetaCyc_GHRL_1925_MONOMER | -
phenylacetyl-CoA:oxygen oxidoreductase (1,2-epoxidizing) | H2O + 2-(1,2-epoxy-1,2-dihydrophenyl)acetyl-CoA + NADP(+) <=> H(+) + dioxygen + phenylacetyl-CoA(4-) + NADPH | intracellular | 1.14.13.149 | - | -
N-Benzoylglycine amidohydrolase | benzoate + glycine <=> N-benzoylglycine + H2O | intracellular | 3.5.1.32 | MetaCyc_GHRL_291_MONOMER or MetaCyc_GHRL_2768_MONOMER or MetaCyc_GHRL_2852_MONOMER | -

Genes: Nther_2526, Nther_2049, Nther_1844, Nther_0630, Nther_0636, Nther_1946, Nther_1849, Nther_1018, Nther_1876, MetaCyc_GHRL_1044_MONOMER, MetaCyc_GHRL_1925_MONOMER, MetaCyc_GHRL_291_MONOMER, MetaCyc_GHRL_2768_MONOMER, MetaCyc_GHRL_2852_MONOMER